The Consensus Genome-Scale Metabolic Model of Yeast (hongzhonglu/digital_cell_course): Transport [erm, vm]
Organism: Saccharomyces cerevisiae S288C
40 reactions.

reaction | equation | compartment | EC | gene rule | PMID
r_3829: phosphatidate (1-16:0, 2-16:1) transport, ER membrane-vacuolar membrane | phosphatidate (1-16:0, 2-16:1) [endoplasmic reticulum membrane] <-> phosphatidate (1-16:0, 2-16:1) [vacuolar membrane] | several | - | - | -
r_3830: phosphatidate (1-16:1, 2-16:1) transport, ER membrane-vacuolar membrane | phosphatidate (1-16:1, 2-16:1) [endoplasmic reticulum membrane] <-> phosphatidate (1-16:1, 2-16:1) [vacuolar membrane] | several | - | - | -
r_3831: phosphatidate (1-18:0, 2-16:1) transport, ER membrane-vacuolar membrane | phosphatidate (1-18:0, 2-16:1) [endoplasmic reticulum membrane] <-> phosphatidate (1-18:0, 2-16:1) [vacuolar membrane] | several | - | - | -
r_3832: phosphatidate (1-18:1, 2-16:1) transport, ER membrane-vacuolar membrane | phosphatidate (1-18:1, 2-16:1) [endoplasmic reticulum membrane] <-> phosphatidate (1-18:1, 2-16:1) [vacuolar membrane] | several | - | - | -
r_3833: phosphatidate (1-16:0, 2-18:1) transport, ER membrane-vacuolar membrane | phosphatidate (1-16:0, 2-18:1) [endoplasmic reticulum membrane] <-> phosphatidate (1-16:0, 2-18:1) [vacuolar membrane] | several | - | - | -
r_3834: phosphatidate (1-16:1, 2-18:1) transport, ER membrane-vacuolar membrane | phosphatidate (1-16:1, 2-18:1) [endoplasmic reticulum membrane] <-> phosphatidate (1-16:1, 2-18:1) [vacuolar membrane] | several | - | - | -
r_3835: phosphatidate (1-18:0, 2-18:1) transport, ER membrane-vacuolar membrane | phosphatidate (1-18:0, 2-18:1) [endoplasmic reticulum membrane] <-> phosphatidate (1-18:0, 2-18:1) [vacuolar membrane] | several | - | - | -
r_3836: phosphatidate (1-18:1, 2-18:1) transport, ER membrane-vacuolar membrane | phosphatidate (1-18:1, 2-18:1) [endoplasmic reticulum membrane] <-> phosphatidate (1-18:1, 2-18:1) [vacuolar membrane] | several | - | - | -
r_3837: 1-phosphatidyl-1D-myo-inositol (1-16:0, 2-16:1) transport, ER membrane-vacuolar membrane | 1-phosphatidyl-1D-myo-inositol (1-16:0, 2-16:1) [endoplasmic reticulum membrane] <-> 1-phosphatidyl-1D-myo-inositol (1-16:0, 2-16:1) [vacuolar membrane] | several | - | - | -
r_3838: 1-phosphatidyl-1D-myo-inositol (1-16:1, 2-16:1) transport, ER membrane-vacuolar membrane | 1-phosphatidyl-1D-myo-inositol (1-16:1, 2-16:1) [endoplasmic reticulum membrane] <-> 1-phosphatidyl-1D-myo-inositol (1-16:1, 2-16:1) [vacuolar membrane] | several | - | - | -
r_3839: 1-phosphatidyl-1D-myo-inositol (1-18:0, 2-16:1) transport, ER membrane-vacuolar membrane | 1-phosphatidyl-1D-myo-inositol (1-18:0, 2-16:1) [endoplasmic reticulum membrane] <-> 1-phosphatidyl-1D-myo-inositol (1-18:0, 2-16:1) [vacuolar membrane] | several | - | - | -
r_3840: 1-phosphatidyl-1D-myo-inositol (1-18:1, 2-16:1) transport, ER membrane-vacuolar membrane | 1-phosphatidyl-1D-myo-inositol (1-18:1, 2-16:1) [endoplasmic reticulum membrane] <-> 1-phosphatidyl-1D-myo-inositol (1-18:1, 2-16:1) [vacuolar membrane] | several | - | - | -
r_3841: 1-phosphatidyl-1D-myo-inositol (1-16:0, 2-18:1) transport, ER membrane-vacuolar membrane | 1-phosphatidyl-1D-myo-inositol (1-16:0, 2-18:1) [endoplasmic reticulum membrane] <-> 1-phosphatidyl-1D-myo-inositol (1-16:0, 2-18:1) [vacuolar membrane] | several | - | - | -
r_3842: 1-phosphatidyl-1D-myo-inositol (1-16:1, 2-18:1) transport, ER membrane-vacuolar membrane | 1-phosphatidyl-1D-myo-inositol (1-16:1, 2-18:1) [endoplasmic reticulum membrane] <-> 1-phosphatidyl-1D-myo-inositol (1-16:1, 2-18:1) [vacuolar membrane] | several | - | - | -
r_3843: 1-phosphatidyl-1D-myo-inositol (1-18:0, 2-18:1) transport, ER membrane-vacuolar membrane | 1-phosphatidyl-1D-myo-inositol (1-18:0, 2-18:1) [endoplasmic reticulum membrane] <-> 1-phosphatidyl-1D-myo-inositol (1-18:0, 2-18:1) [vacuolar membrane] | several | - | - | -
r_3844: 1-phosphatidyl-1D-myo-inositol (1-18:1, 2-18:1) transport, ER membrane-vacuolar membrane | 1-phosphatidyl-1D-myo-inositol (1-18:1, 2-18:1) [endoplasmic reticulum membrane] <-> 1-phosphatidyl-1D-myo-inositol (1-18:1, 2-18:1) [vacuolar membrane] | several | - | - | -
r_3845: phosphatidyl-L-serine (1-16:0, 2-16:1) transport, ER membrane-vacuolar membrane | phosphatidyl-L-serine (1-16:0, 2-16:1) [endoplasmic reticulum membrane] <-> phosphatidyl-L-serine (1-16:0, 2-16:1) [vacuolar membrane] | several | - | - | -
r_3846: phosphatidyl-L-serine (1-16:1, 2-16:1) transport, ER membrane-vacuolar membrane | phosphatidyl-L-serine (1-16:1, 2-16:1) [endoplasmic reticulum membrane] <-> phosphatidyl-L-serine (1-16:1, 2-16:1) [vacuolar membrane] | several | - | - | -
r_3847: phosphatidyl-L-serine (1-18:0, 2-16:1) transport, ER membrane-vacuolar membrane | phosphatidyl-L-serine (1-18:0, 2-16:1) [endoplasmic reticulum membrane] <-> phosphatidyl-L-serine (1-18:0, 2-16:1) [vacuolar membrane] | several | - | - | -
r_3848: phosphatidyl-L-serine (1-18:1, 2-16:1) transport, ER membrane-vacuolar membrane | phosphatidyl-L-serine (1-18:1, 2-16:1) [endoplasmic reticulum membrane] <-> phosphatidyl-L-serine (1-18:1, 2-16:1) [vacuolar membrane] | several | - | - | -
r_3849: phosphatidyl-L-serine (1-16:0, 2-18:1) transport, ER membrane-vacuolar membrane | phosphatidyl-L-serine (1-16:0, 2-18:1) [endoplasmic reticulum membrane] <-> phosphatidyl-L-serine (1-16:0, 2-18:1) [vacuolar membrane] | several | - | - | -
r_3850: phosphatidyl-L-serine (1-16:1, 2-18:1) transport, ER membrane-vacuolar membrane | phosphatidyl-L-serine (1-16:1, 2-18:1) [endoplasmic reticulum membrane] <-> phosphatidyl-L-serine (1-16:1, 2-18:1) [vacuolar membrane] | several | - | - | -
r_3851: phosphatidyl-L-serine (1-18:0, 2-18:1) transport, ER membrane-vacuolar membrane | phosphatidyl-L-serine (1-18:0, 2-18:1) [endoplasmic reticulum membrane] <-> phosphatidyl-L-serine (1-18:0, 2-18:1) [vacuolar membrane] | several | - | - | -
r_3852: phosphatidyl-L-serine (1-18:1, 2-18:1) transport, ER membrane-vacuolar membrane | phosphatidyl-L-serine (1-18:1, 2-18:1) [endoplasmic reticulum membrane] <-> phosphatidyl-L-serine (1-18:1, 2-18:1) [vacuolar membrane] | several | - | - | -
r_3853: phosphatidylethanolamine (1-16:0, 2-16:1) transport, vacuolar membrane-ER membrane | phosphatidylethanolamine (1-16:0, 2-16:1) [vacuolar membrane] <-> phosphatidylethanolamine (1-16:0, 2-16:1) [endoplasmic reticulum membrane] | several | - | - | -
r_3854: phosphatidylethanolamine (1-16:1, 2-16:1) transport, vacuolar membrane-ER membrane | phosphatidylethanolamine (1-16:1, 2-16:1) [vacuolar membrane] <-> phosphatidylethanolamine (1-16:1, 2-16:1) [endoplasmic reticulum membrane] | several | - | - | -
r_3855: phosphatidylethanolamine (1-18:0, 2-16:1) transport, vacuolar membrane-ER membrane | phosphatidylethanolamine (1-18:0, 2-16:1) [vacuolar membrane] <-> phosphatidylethanolamine (1-18:0, 2-16:1) [endoplasmic reticulum membrane] | several | - | - | -
r_3856: phosphatidylethanolamine (1-18:1, 2-16:1) transport, vacuolar membrane-ER membrane | phosphatidylethanolamine (1-18:1, 2-16:1) [vacuolar membrane] <-> phosphatidylethanolamine (1-18:1, 2-16:1) [endoplasmic reticulum membrane] | several | - | - | -
r_3857: phosphatidylethanolamine (1-16:0, 2-18:1) transport, vacuolar membrane-ER membrane | phosphatidylethanolamine (1-16:0, 2-18:1) [vacuolar membrane] <-> phosphatidylethanolamine (1-16:0, 2-18:1) [endoplasmic reticulum membrane] | several | - | - | -
r_3858: phosphatidylethanolamine (1-16:1, 2-18:1) transport, vacuolar membrane-ER membrane | phosphatidylethanolamine (1-16:1, 2-18:1) [vacuolar membrane] <-> phosphatidylethanolamine (1-16:1, 2-18:1) [endoplasmic reticulum membrane] | several | - | - | -
r_3859: phosphatidylethanolamine (1-18:0, 2-18:1) transport, vacuolar membrane-ER membrane | phosphatidylethanolamine (1-18:0, 2-18:1) [vacuolar membrane] <-> phosphatidylethanolamine (1-18:0, 2-18:1) [endoplasmic reticulum membrane] | several | - | - | -
r_3860: phosphatidylethanolamine (1-18:1, 2-18:1) transport, vacuolar membrane-ER membrane | phosphatidylethanolamine (1-18:1, 2-18:1) [vacuolar membrane] <-> phosphatidylethanolamine (1-18:1, 2-18:1) [endoplasmic reticulum membrane] | several | - | - | -
r_3861: 1-phosphatidyl-1D-myo-inositol 3-phosphate (1-16:0, 2-16:1) transport, vacuolar membrane-ER membrane | 1-phosphatidyl-1D-myo-inositol 3-phosphate (1-16:0, 2-16:1) [vacuolar membrane] <-> 1-phosphatidyl-1D-myo-inositol 3-phosphate (1-16:0, 2-16:1) [endoplasmic reticulum membrane] | several | - | - | -
r_3862: 1-phosphatidyl-1D-myo-inositol 3-phosphate (1-16:1, 2-16:1) transport, vacuolar membrane-ER membrane | 1-phosphatidyl-1D-myo-inositol 3-phosphate (1-16:1, 2-16:1) [vacuolar membrane] <-> 1-phosphatidyl-1D-myo-inositol 3-phosphate (1-16:1, 2-16:1) [endoplasmic reticulum membrane] | several | - | - | -
r_3863: 1-phosphatidyl-1D-myo-inositol 3-phosphate (1-18:0, 2-16:1) transport, vacuolar membrane-ER membrane | 1-phosphatidyl-1D-myo-inositol 3-phosphate (1-18:0, 2-16:1) [vacuolar membrane] <-> 1-phosphatidyl-1D-myo-inositol 3-phosphate (1-18:0, 2-16:1) [endoplasmic reticulum membrane] | several | - | - | -
r_3864: 1-phosphatidyl-1D-myo-inositol 3-phosphate (1-18:1, 2-16:1) transport, vacuolar membrane-ER membrane | 1-phosphatidyl-1D-myo-inositol 3-phosphate (1-18:1, 2-16:1) [vacuolar membrane] <-> 1-phosphatidyl-1D-myo-inositol 3-phosphate (1-18:1, 2-16:1) [endoplasmic reticulum membrane] | several | - | - | -
r_3865: 1-phosphatidyl-1D-myo-inositol 3-phosphate (1-16:0, 2-18:1) transport, vacuolar membrane-ER membrane | 1-phosphatidyl-1D-myo-inositol 3-phosphate (1-16:0, 2-18:1) [vacuolar membrane] <-> 1-phosphatidyl-1D-myo-inositol 3-phosphate (1-16:0, 2-18:1) [endoplasmic reticulum membrane] | several | - | - | -
r_3866: 1-phosphatidyl-1D-myo-inositol 3-phosphate (1-16:1, 2-18:1) transport, vacuolar membrane-ER membrane | 1-phosphatidyl-1D-myo-inositol 3-phosphate (1-16:1, 2-18:1) [vacuolar membrane] <-> 1-phosphatidyl-1D-myo-inositol 3-phosphate (1-16:1, 2-18:1) [endoplasmic reticulum membrane] | several | - | - | -
r_3867: 1-phosphatidyl-1D-myo-inositol 3-phosphate (1-18:0, 2-18:1) transport, vacuolar membrane-ER membrane | 1-phosphatidyl-1D-myo-inositol 3-phosphate (1-18:0, 2-18:1) [vacuolar membrane] <-> 1-phosphatidyl-1D-myo-inositol 3-phosphate (1-18:0, 2-18:1) [endoplasmic reticulum membrane] | several | - | - | -
r_3868: 1-phosphatidyl-1D-myo-inositol 3-phosphate (1-18:1, 2-18:1) transport, vacuolar membrane-ER membrane | 1-phosphatidyl-1D-myo-inositol 3-phosphate (1-18:1, 2-18:1) [vacuolar membrane] <-> 1-phosphatidyl-1D-myo-inositol 3-phosphate (1-18:1, 2-18:1) [endoplasmic reticulum membrane] | several | - | - | -